Achromobacter xylosoxidans DC32_G1318 (cristalzucsd/Achromobacter_xylosoxidans): Cysteine Metabolism
Organism: Achromobacter xylosoxidans
13 reactions and 31 genes.
The model file names no subsystems; reactions are grouped by the subsystem or pathway that their identifiers have in BiGG, VMH, KEGG or MetaCyc, so a group may be only a fragment of its pathway.

1. Sulfate adenyltransferase, EC 2.7.7.4
   ATP + H2O + Sulfate + GTP → Phosphate + GDP + Diphosphate + Adenosine 5'-phosphosulfate  (cytoplasm)
   Genes: fig|85698.284.peg.4405 and fig|85698.284.peg.4404

2. Adenylyl-sulfate kinase, EC 2.7.1.25
   ATP + Adenosine 5'-phosphosulfate → H+ + ADP + 3'-Phosphoadenylyl sulfate  (cytoplasm)

3. Phosphoadenylyl-sulfate reductase (thioredoxin), EC 1.8.4.8
   3'-Phosphoadenylyl sulfate + Reduced thioredoxin → 2 H+ + Sulfite + Oxidized thioredoxin + Adenosine 3',5'-bisphosphate  (cytoplasm)
   Genes: (fig|85698.284.peg.4406 and fig|85698.284.peg.1500) or fig|85698.284.peg.2213

4. 3',5'-bisphosphate nucleotidase, EC 3.1.3.7, 3.1.3.97
   Adenosine 3',5'-bisphosphate + H2O → Phosphate + AMP  (cytoplasm)

5. Sulfite reductase (NADPH2), EC 1.8.1.2
   5 H+ + Sulfite + 3 Nicotinamide adenine dinucleotide phosphate - reduced → Hydrogen sulfide + 3 Nicotinamide adenine dinucleotide phosphate + 3 H2O  (cytoplasm)
   Genes: fig|85698.284.peg.452

6. Cysteine synthase, EC 2.5.1.47, 2.5.1.65
   Hydrogen sulfide + O-Acetyl-L-serine → Acetate + H+ + L-Cysteine  (cytoplasm)
   Genes: fig|85698.284.peg.4437

7. Cysteine Desulfhydrase, EC 4.4.1.28, 4.4.1.8, 4.4.1.1
   L-Cysteine + H2O → Ammonium + Hydrogen sulfide + Pyruvate  (cytoplasm)
   Genes: fig|85698.284.peg.5965 or fig|85698.284.peg.2609 or fig|85698.284.peg.2528 or fig|85698.284.peg.35

8. Cysteine transaminase, EC 2.6.1.3, 2.6.1.1
   2-Oxoglutarate + L-Cysteine → L-Glutamate + Mercaptopyruvate  (cytoplasm)
   Genes: fig|85698.284.peg.5484 or fig|85698.284.peg.4873 or fig|85698.284.peg.1766 or fig|85698.284.peg.2729 or fig|85698.284.peg.2779 or fig|85698.284.peg.3216 or fig|85698.284.peg.3491 or fig|85698.284.peg.3727 or fig|85698.284.peg.4014 or fig|85698.284.peg.4014 or fig|85698.284.peg.363 or fig|85698.284.peg.24

9. 3-mercaptopyruvate sulfurtransferase, EC 2.8.1.2
   Hydrogen cyanide + Mercaptopyruvate → Thiocyanate + H+ + Pyruvate  (cytoplasm)
   Genes: fig|85698.284.peg.4357

10. Phosphoadenylyl-sulfate reductase (glutaredoxin), EC 1.8.4.8
   Glutaredoxin (reduced) + 3'-Phosphoadenylyl sulfate → 2 H+ + Sulfite + Adenosine 3',5'-bisphosphate + Glutaredoxin (oxidized)  (cytoplasm)
   Genes: (fig|85698.284.peg.4406 and fig|85698.284.peg.392) or (fig|85698.284.peg.441 and fig|85698.284.peg.4406)

11. Serine O-acetyltransferase, EC 2.3.1.30
   L-Serine + Acetyl-CoA ⇌ O-Acetyl-L-serine + Coenzyme A  (cytoplasm)
   Genes: fig|85698.284.peg.3808

12. Alanyl aminopeptidase (cys-gly), EC 3.4.11.2, 3.4.13.18, 3.4.11.23, 3.4.11.1, 3.4.13.-
   Cys Gly + H2O → L-Cysteine + Glycine  (cytoplasm)
   Genes: fig|85698.284.peg.4586 or fig|85698.284.peg.4273 or fig|85698.284.peg.2065 or fig|85698.284.peg.2901

13. D-cysteine desulfhydrase, EC 4.4.1.15
   D-Cysteine + H2O → Ammonium + Hydrogen sulfide + Pyruvate  (cytoplasm)
   Genes: fig|85698.284.peg.4517

Genes: fig|85698.284.peg.5965, fig|85698.284.peg.2609, fig|85698.284.peg.2528, fig|85698.284.peg.35, fig|85698.284.peg.4405, fig|85698.284.peg.4404, fig|85698.284.peg.3808, fig|85698.284.peg.4437, fig|85698.284.peg.4406, fig|85698.284.peg.1500, fig|85698.284.peg.2213, fig|85698.284.peg.452, fig|85698.284.peg.4357, fig|85698.284.peg.4586, fig|85698.284.peg.4273, fig|85698.284.peg.2065, fig|85698.284.peg.2901, fig|85698.284.peg.392, fig|85698.284.peg.441, fig|85698.284.peg.4517, fig|85698.284.peg.5484, fig|85698.284.peg.4873, fig|85698.284.peg.1766, fig|85698.284.peg.2729, fig|85698.284.peg.2779, fig|85698.284.peg.3216, fig|85698.284.peg.3491, fig|85698.284.peg.3727, fig|85698.284.peg.4014, fig|85698.284.peg.363, fig|85698.284.peg.24